Phenylalanine, tyrosine and tryptophan biosynthesis in Homo sapiens
Subsystem of blankName (saracardoso/Metabolic_Models), a genome-scale metabolic model of Homo sapiens. It holds 106 reactions and 109 genes.

- O2 + phenylalanine + tetrahydrobiopterin → dihydrobiopterin + H2O + tyrosine in the cytosol. MAR03940 (EC 1.14.16.1), encoded by PAH. PMID 3298976, 4074362. Closed in the default model.
- O2 + tetrahydrobiopterin + tyrosine → dihydrobiopterin + H2O + L-dopa in the cytosol. MAR06728 (EC 1.14.16.2), encoded by TH. Closed in the default model.
- L-dopa + SAM → 3-O-methyldopa + H+ + SAH in the cytosol. MAR06730 (EC 2.1.1.6), encoded by COMT or LRRC51 or TOMT. PMID 12075857.
- H+ + L-dopa → CO2 + dopamine in the cytosol. MAR06731 (EC 4.1.1.28), encoded by DDC. Closed in the default model.
- H2O + salsolinol ⇌ acetaldehyde + dopamine in the cytosol. MAR06734, no gene assigned. PMID 8891913, 10556560, 8891913, 10556560, 8891913, 10556560.
- 3-methoxytyramine + acetaldehyde → H2O + N-methylsalsolinol in the cytosol. MAR06765, no gene assigned. PMID 8891913, 10556560, 8891913, 8891913, 10556560, 10556560. Closed in the default model.
- ascorbate + dopamine + O2 → dehydroascorbic acid + H2O + noradrenaline in the cytosol. MAR06741 (EC 1.14.17.1), encoded by DBH.
- noradrenaline + SAM → adrenaline + H+ + SAH in the cytosol. MAR06743 (EC 2.1.1.28), encoded by PNMT.
- adrenaline + H2O + O2 → 3,4-dihydroxymandelaldehyde + H2O2 + methylamine in the cytosol. MAR06745 (EC 1.4.3.4), encoded by MAOB or MAOA.
- 3,4-dihydroxymandelaldehyde + H2O + NAD+ → 3,4-dihydroxymandelate + 2 H+ + NADH in the cytosol. MAR06753 (EC 1.2.1.5), encoded by ALDH3B1 or ALDH3A1 or ALDH3B2 or ALDH1A3. PMID 10424772, 11958479, 3466164. Closed in the default model.
- 3,4-dihydroxymandelate + SAM ⇌ H+ + SAH + vanillylmandelate in the cytosol. MAR06755 (EC 2.1.1.6), encoded by COMT or LRRC51 or TOMT.
- 3,4-dihydroxymandelaldehyde + H2O + NADP+ → 3,4-dihydroxymandelate + 2 H+ + NADPH in the cytosol. MAR06754 (EC 1.2.1.5), encoded by ALDH3B1 or ALDH3A1 or ALDH3B2 or ALDH1A3. PMID 11790142, 12604221.
- 3,4-dihydroxymandelaldehyde + H+ + NADH ⇌ 3,4-dihydroxyphenylethyleneglycol + NAD+ in the cytosol. MAR06756 (EC 1.1.1.1), encoded by ADHFE1 or ADH6 or ADH1A or ADH7 or ADH1B or ADH5 or ADH4 or ADH1C.
- adrenaline + SAM → H+ + L-metanephrine + SAH in the cytosol. MAR06746 (EC 2.1.1.6), encoded by COMT or LRRC51 or TOMT.
- H2O + L-metanephrine + O2 → 3-methoxy-4-hydroxyphenylglycolaldehyde + H2O2 + methylamine in the cytosol. MAR06747 (EC 1.4.3.4), encoded by MAOB or MAOA. Closed in the default model.
- 3-methoxy-4-hydroxyphenylglycolaldehyde + H2O + NAD+ → 2 H+ + NADH + vanillylmandelate in the cytosol. MAR06748 (EC 1.2.1.5), encoded by ALDH3B1 or ALDH3A1 or ALDH3B2 or ALDH1A3. PMID 17379813, 18621017. Closed in the default model.
- 3-methoxy-4-hydroxyphenylglycolaldehyde + H2O + NADP+ → 2 H+ + NADPH + vanillylmandelate in the cytosol. MAR06749 (EC 1.2.1.5), encoded by ALDH3B1 or ALDH3A1 or ALDH3B2 or ALDH1A3. PMID 17379813, 18621017. Closed in the default model.
- noradrenaline + SAM → H+ + normetanephrine + SAH in the cytosol. MAR06750 (EC 2.1.1.6), encoded by COMT or LRRC51 or TOMT.
- H2O + normetanephrine + O2 → 3-methoxy-4-hydroxyphenylglycolaldehyde + H+ + H2O2 + NH3 in the cytosol. MAR06751 (EC 1.4.3.4), encoded by MAOB or MAOA. Closed in the default model.
- H2O + noradrenaline + O2 → 3,4-dihydroxymandelaldehyde + H+ + H2O2 + NH3 in the cytosol. MAR06752 (EC 1.4.3.4), encoded by MAOB or MAOA.
- dopamine + H2O + O2 → 3,4-dihydroxyphenylacetaldehyde + H+ + H2O2 + NH3 in the cytosol. MAR06758 (EC 1.4.3.4, 1.4.3.6, 1.4.3.21, 1.4.3.22), encoded by AOC1 or MAOB or AOC3 or AOC2 or MAOA.
- 3,4-dihydroxyphenylacetaldehyde + H2O + NAD+ → 3,4-dihydroxyphenylacetate + 2 H+ + NADH in the cytosol. MAR06760 (EC 1.2.1.5), encoded by ALDH3B1 or ALDH3A1 or ALDH3B2 or ALDH1A3.
- 3,4-dihydroxyphenylacetate + SAM → H+ + homovanillate + SAH in the cytosol. MAR06762 (EC 2.1.1.6), encoded by COMT or LRRC51 or TOMT.
- 3,4-dihydroxyphenylacetaldehyde + H2O + NADP+ → 3,4-dihydroxyphenylacetate + 2 H+ + NADPH in the cytosol. MAR06761 (EC 1.2.1.5), encoded by ALDH3B1 or ALDH3A1 or ALDH3B2 or ALDH1A3. Closed in the default model.
- dopamine + SAM → 3-methoxytyramine + H+ + SAH in the cytosol. MAR06763 (EC 2.1.1.6), encoded by COMT or LRRC51 or TOMT.
- 3-methoxytyramine + H2O + O2 → 3-methoxy-4-hydroxyphenylacetaldehyde + H+ + H2O2 + NH3 in the cytosol. MAR06764 (EC 1.4.3.4), encoded by MAOB or MAOA. Closed in the default model.
- 3-methoxy-4-hydroxyphenylacetaldehyde + H2O + NAD+ → 2 H+ + homovanillate + NADH in the cytosol. MAR06766 (EC 1.2.1.5), encoded by ALDH3B1 or ALDH3A1 or ALDH3B2 or ALDH1A3. PMID 17379813, 18621017. Closed in the default model.
- 3-methoxy-4-hydroxyphenylacetaldehyde + H2O + NADP+ → 2 H+ + homovanillate + NADPH in the cytosol. MAR06767 (EC 1.2.1.5), encoded by ALDH3B1 or ALDH3A1 or ALDH3B2 or ALDH1A3. PMID 1898068. Closed in the default model.
- dopamine + H2O2 → dopamine-O-quinone + 2 H2O in the cytosol. MAR06808 (EC 1.11.1.7), encoded by PRDX6 or EPX or PXDN or PXDNL or LPO. PMID 9164836. Closed in the default model.
- dopamine-O-quinone + H2O2 → dopaminochrome + H+ + 2 H2O in the cytosol. MAR06813 (EC 1.11.1.7, 1.11.1.8, 1.11.2.2), encoded by MPO or TPO or PRDX6 or EPX or LPO.
- dopaminochrome + H+ + NADPH ⇌ leukoaminochrome + NADP+ in the cytosol. MAR06817 (EC 1.6.5.5), encoded by CRYZ. PMID 9164836.
- 2 H+ + O2 + tyrosine → H2O + L-dopa in the cytosol. MAR06729 (EC 1.14.18.1), encoded by TYR. Closed in the default model.
- AKG + tyrosine → 4-hydroxyphenylpyruvate + glutamate in the cytosol. MAR06768 (EC 2.6.1.1, 2.6.1.5, 2.6.1.57), encoded by GOT1 or GOT2 or TAT. PMID 15865, 3207426, 4396841, 7719646, 7999802. Closed in the default model.
- 4-hydroxyphenylpyruvate + O2 → CO2 + homogentisate in the cytosol. MAR06772 (EC 1.13.11.27), encoded by HPD. PMID 2014797, 3037254, 4627454.
- homogentisate + O2 → 4-maleylacetoacetate + H+ in the cytosol. MAR06774 (EC 1.13.11.5), encoded by HGD. PMID 7705358, 9244427.
- 4-maleylacetoacetate → fumarylacetoacetate in the cytosol. MAR06776 (EC 5.2.1.2), encoded by GSTZ1. Closed in the default model.
- fumarylacetoacetate + H2O → acetoacetate + fumarate + H+ in the cytosol. MAR06778 (EC 3.7.1.2), encoded by FAH. PMID 8364576. Closed in the default model.
- 4-hydroxyphenylpyruvate + H+ + NADH → 4-hydroxyphenyllactate + NAD+ in the cytosol. MAR06782 (EC 1.1.1.222, 1.1.1.237), no gene assigned. Closed in the default model.
- 4-hydroxyphenyllactate → 4-coumarate + H2O in the cytosol. MAR06783, no gene assigned.
- 4-coumarate + ATP + CoA → 4-coumaroyl-CoA + AMP + PPi in the cytosol. MAR06784 (EC 6.2.1.12), no gene assigned.
- 4-coumaroyl-CoA + CoA + H2O + NAD+ → 4-hydroxybenzoyl-CoA + acetyl-CoA + H+ + NADH in the cytosol. MAR06785, no gene assigned.
- 4-hydroxybenzoyl-CoA + H2O → 4-hydroxybenzoate + CoA + H+ in the cytosol. MAR06786 (EC 3.1.2.23), no gene assigned.
- 4-hydroxy-2-quinolinecarboxylic acid + glutamate + H2O ⇌ AKG + kynurenine in the cytosol. MAR04222 (EC 2.6.1.7), encoded by AADAT or KYAT3 or KYAT1. PMID 10756023, 10756023.
- 3-hydroxy-L-kynurenine + AKG → 4-(2-amino-3-hydroxyphenyl)-2,4-dioxobutanoate + glutamate in the cytosol. MAR04244 (EC 2.6.1.7), encoded by AADAT or KYAT3 or KYAT1. PMID 1017797. Closed in the default model.
- 4-(2-amino-3-hydroxyphenyl)-2,4-dioxobutanoate → H2O + xanthurenate in the cytosol. MAR04245, no gene assigned. PMID 18124509, 6027578. Closed in the default model.
- 3-hydroxy-L-kynurenine + AKG ⇌ glutamate + H2O + xanthurenate in the cytosol. MAR04246 (EC 2.6.1.7), encoded by AADAT or KYAT3 or KYAT1. PMID 10559215, 8908429.
- AKG + phenylalanine → glutamate + phenylpyruvate in the cytosol. MAR06725 (EC 2.6.1.1, 2.6.1.5, 2.6.1.57), encoded by GOT1 or GOT2 or TAT. Closed in the default model.
- O2 + phenylpyruvate → 2-hydroxyphenylacetate + CO2 in the cytosol. MAR06726 (EC 1.13.11.27), encoded by HPD.
- 3-hydroxy-L-kynurenine + H2O + NADP+ ⇌ H+ + kynurenine + NADPH + O2 in the cytosol. MAR04220 (EC 1.14.13.9), encoded by KMO.
- H2O + kynurenine → alanine + anthranilate + H+ in the cytosol. MAR04224 (EC 3.7.1.3), encoded by KYNU. PMID 12850267, 2243296, 2732805, 377059, 501446, 6027578, 6466295.
- 2 H+ + kynurenine + UDP-glucuronate → 3-hydroxykynurenine-O-beta-D-glucoside + UDP in the cytosol. MAR06720, no gene assigned. Closed in the default model.
- 3-hydroxykynurenine-O-beta-D-glucoside + NADH → 4-(2-amino-3-hydroxyphenyl)-4-oxobutanoic acid-O-glucoside + NAD+ + NH3 in the cytosol. MAR06721 (EC 3.5.4.-), no gene assigned. PMID 10409626. Closed in the default model.
- H2O + O2 + tyrosine → 4-hydroxyphenylpyruvate + H+ + H2O2 + NH3 in the cytosol. MAR06770 (EC 1.4.3.2), encoded by IL4I1. PMID 15865, 3207426, 4396841, 7719646, 7999802.
- H+ + tyrosine → CO2 + tyramine in the cytosol. MAR06787 (EC 4.1.1.28), encoded by DDC.
- H2O + O2 + tyramine → 4-hydroxyphenylacetaldehyde + H+ + H2O2 + NH3 in the cytosol. MAR06789 (EC 1.4.3.4, 1.4.3.21), encoded by AOC1 or MAOB or AOC3 or AOC2 or MAOA.
- 4-hydroxyphenylacetaldehyde + H2O + NAD+ → 4-hydroxyphenylacetate + 2 H+ + NADH in the cytosol. MAR06790 (EC 1.2.1.5), encoded by ALDH3B1 or ALDH3A1 or ALDH3B2 or ALDH1A3. Closed in the default model.
- 4-hydroxyphenylacetaldehyde + H2O + NADP+ → 4-hydroxyphenylacetate + 2 H+ + NADPH in the cytosol. MAR06791 (EC 1.2.1.5), encoded by ALDH3B1 or ALDH3A1 or ALDH3B2 or ALDH1A3.
- O2 + tyrosine → H2O + L-dopaquinone in the cytosol. MAR06874 (EC 1.14.18.1), encoded by TYR. Closed in the default model.
- 2-carboxy-2,3-dihydro-5,6-dihydroxyindole + L-dopaquinone → L-dopa + L-dopachrome in the cytosol. MAR06876, no gene assigned. PMID 11744399. Closed in the default model.
- L-dopachrome → 5,6-dihydroxyindole-2-carboxylate in the cytosol. MAR06888 (EC 5.3.3.12), encoded by DCT. Closed in the default model.
- O2 + tryptophan → L-formylkynurenine in the cytosol. MAR04214 (EC 1.13.11.11, 1.13.11.52), encoded by IDO1 or TDO2 or IDO2. PMID 10564724, 446865, 7514170. Closed in the default model.
- H2O + L-formylkynurenine → formate + H+ + kynurenine in the cytosol. MAR04216 (EC 3.5.1.49, 3.5.1.9), encoded by AFMID. Closed in the default model.
- H2O + L-formylkynurenine → alanine + formylanthranilate + H+ in the cytosol. MAR04218 (EC 3.7.1.3), encoded by KYNU. PMID 11354681, 162555, 17334708, 1772066. Closed in the default model.
- formylanthranilate + H2O → anthranilate + formate + H+ in the cytosol. MAR04219 (EC 3.5.1.9), encoded by AFMID. PMID 4140137, 4190298. Closed in the default model.
- 3-hydroxy-L-kynurenine + H2O → 3-hydroxyanthranilate + alanine in the cytosol. MAR04225 (EC 3.7.1.3), encoded by KYNU.
- 2-amino-3-carboxymuconate semialdehyde + H+ → 2-aminomuconate semialdehyde + CO2 in the cytosol. MAR04231 (EC 4.1.1.45), encoded by ACMSD. PMID 12140278.
- 2-aminomuconate semialdehyde ⇌ H+ + H2O + picolinic acid in the cytosol. MAR04232, no gene assigned. PMID 9291104.
- 2-aminomuconate semialdehyde + H2O + NAD+ → 2-aminomuconate + 2 H+ + NADH in the cytosol. MAR04233 (EC 1.2.1.32), no gene assigned. Closed in the default model.
- 2-aminomuconate + H2O + NADPH → 2-oxoadipate + NADP+ + NH3 in the cytosol. MAR04235 (EC 1.5.1.-), no gene assigned. Closed in the default model.
- glutaryl-CoA + H+ + ubiquinone → CO2 + crotonyl-CoA + ubiquinol in the mitochondria. MAR04242 (EC 1.3.8.6), encoded by GCDH. PMID 3081514. Closed in the default model.
- FAD + glutaryl-CoA + H+ → CO2 + crotonyl-CoA + FADH2 in the mitochondria. MAR04243 (EC 1.3.8.6), encoded by GCDH. Closed in the default model.
- H+ + tryptophan → CO2 + tryptamine in the cytosol. MAR06707 (EC 4.1.1.28), encoded by DDC.
- H2O + O2 + tryptamine → H+ + H2O2 + indole-3-acetaldehyde + NH3 in the cytosol. MAR06713 (EC 1.4.3.4, 1.4.3.22), encoded by AOC1 or MAOB or MAOA.
- H2O + indole-3-acetaldehyde + NAD+ → 2 H+ + indoleacetate + NADH in the cytosol. MAR06714 (EC 1.2.1.3), encoded by ALDH3A2 or ALDH2 or ALDH1B1 or ALDH9A1 or ALDH7A1.
- 5-hydroxy-L-tryptophan + O2 → 5-hydroxy-N-formylkynurenine in the cytosol. MAR06716 (EC 1.13.11.52), encoded by IDO1 or IDO2. Closed in the default model.
- 5-hydroxy-N-formylkynurenine + H2O → 5-hydroxykynurenine + formate + H+ in the cytosol. MAR06717 (EC 3.5.1.9), encoded by AFMID. Closed in the default model.
- 5-hydroxykynurenine + H+ → 5-hydroxykynurenamine + CO2 in the cytosol. MAR06718 (EC 4.1.1.28), encoded by DDC. Closed in the default model.
- 5-hydroxykynurenamine + O2 → 4,6-dihydroxyquinoline + H+ + H2O2 + NH3 in the cytosol. MAR06719 (EC 1.4.3.4), encoded by MAOB or MAOA. Closed in the default model.
- salsolinol + SAM → H+ + N-methylsalsolinol + SAH in the cytosol. MAR06736 (EC 2.1.1.6), encoded by COMT or LRRC51 or TOMT. PMID 10556560, 8891913, 10556560, 8891913, 10556560, 8891913, 10556560, 8891913. Closed in the default model.
- H2O + salsolinol-1-carboxylate → dopamine + pyruvate in the cytosol. MAR06738, no gene assigned. PMID 10556560, 10556560, 8891914, 8891914, 8891914, 10556560. Closed in the default model.
- salsolinol-1-carboxylate → 1,2-dehydrosalsolinol + CO2 + 2 H+ in the cytosol. MAR06740 (EC 4.1.1.28), encoded by DDC. PMID 10556560, 8891913, 10556560, 8891913, 10556560, 8891913, 10556560, 8891913. Closed in the default model.
- 4,6,7-trihydroxy-1,2,3,4-tetrahydroisoquinoline + H2O → formaldehyde + noradrenaline in the cytosol. MAR06742, no gene assigned. PMID 8891913. Closed in the default model.
- 6,7-dihydroxy-1,2,3,4-tetrahydroisoquinoline + H2O → dopamine + formaldehyde in the cytosol. MAR06807, no gene assigned. PMID 8891913. Closed in the default model.
- 5-S-glutathionyl-dopamine → dopamine-O-quinone + GSH in the cytosol. MAR06811 (EC 2.5.1.18), encoded by MGST1 or GSTO2 or GSTP1 or MGST2 or GSTT2 or GSTZ1 or GSTT2B or GSTM1 or GSTM5 or GSTM3 or MGST3 or GSTO1 or HPGDS or GSTM4 or GSTA4 or GSTA3 or GSTA5 or GSTK1 or GSTM2 or GSTA1 or GSTA2. PMID 9164836, 10903891. Closed in the default model.
- 3,5-diiodo-L-thyronine + NADPH → 3-monoiodo-L-thyronine + iodide + NADP+ in the endoplasmic reticulum. MAR06849 (EC 1.97.1.10), encoded by DIO2 or DIO1. Closed in the default model.
- 3,5-diiodo-L-thyronine + iodide + NADP+ → NADPH + triiodothyronine in the endoplasmic reticulum. MAR06841 (EC 1.97.1.10), encoded by DIO2 or DIO1. Closed in the default model.
- 2-carboxy-2,3-dihydro-5,6-dihydroxyindole + H+ → L-dopaquinone in the cytosol. MAR06875, no gene assigned. PMID 11744399. Closed in the default model.
- 5-S-cysteinyldopa → cysteine + L-dopaquinone in the cytosol. MAR06877, no gene assigned. PMID 8931873, 8819121, 8819121, 8931873, 8819121, 8931873. Closed in the default model.
- 5-S-glutathionyl-L-dopa → GSH + L-dopaquinone in the cytosol. MAR06883 (EC 2.5.1.18), encoded by MGST1 or GSTO2 or GSTP1 or MGST2 or GSTT2 or GSTZ1 or GSTT2B or GSTM1 or GSTM5 or GSTM3 or MGST3 or GSTO1 or HPGDS or GSTM4 or GSTA4 or GSTA3 or GSTA5 or GSTK1 or GSTM2 or GSTA1 or GSTA2. PMID 10903891, 10903891, 10903891, 10903891. Closed in the default model.
- O2 + phenylalanine → 2-phenylacetamide + CO2 + H2O in the cytosol. MAR07628 (EC 1.11.1.7), encoded by PRDX6 or EPX or PXDN or PXDNL or LPO.
- 2-phenylacetamide + H2O → H+ + NH3 + phenylacetate in the cytosol. MAR07756 (EC 3.5.1.4), encoded by FAAH2.
- ATP + CoA + phenylacetate → AMP + phenylacetyl-CoA + PPi in the cytosol. MAR08794, no gene assigned.
- glutamine + phenylacetyl-CoA → CoA + phenylacetylglutamine in the cytosol. MAR08795, no gene assigned.
- glycine + phenylacetyl-CoA → CoA + H+ + phenylacetylglycine in the cytosol. MAR08796 (EC 2.3.1.13), encoded by GLYAT. Closed in the default model.
- O2 + phenylalanine + tetrahydrobiopterin → 4alpha-hydroxytetrahydrobiopterin + tyrosine in the cytosol. MAR08539 (EC 1.14.16.1), encoded by PAH. Closed in the default model.
- 3,3-diiodo-L-thyronine + iodide + NADP+ ⇌ NADPH + triiodothyronine in the cytosol. MAR06826 (EC 1.97.1.10, 1.97.1.11), encoded by DIO3 or DIO2 or DIO1.
- iodide + NADP+ + triiodothyronine ⇌ NADPH + thyroxine in the cytosol. MAR06854 (EC 1.97.1.10), encoded by DIO2 or DIO1.
- 3,3-diiodo-L-thyronine + PAPS → 3,3-diiodo-L-thyronine-4-O-sulfate + H+ + PAP in the cytosol. MAR06829 (EC 2.8.2.-), encoded by NDST1 or UST or CHST10 or CHST8 or SULT4A1 or CHST5 or HS6ST1 or NDST4 or CHST4 or CHST7 or HS2ST1 or CHST9 or GAL3ST2 or NDST3 or NDST2 or HS6ST2 or SULT1B1 or CHST2 or GAL3ST3 or CHST6 or HS6ST3 or GAL3ST4 or SULT1C4 or SULT1C2. PMID 10199779, 9463486, 8767510, 11397879, 12039030. Closed in the default model.
- 3,3-diiodo-L-thyronine-4-O-sulfate + H2O → 3,3-diiodo-L-thyronine + H+ + sulfate in the cytosol. MAR06831 (EC 3.1.6.2), encoded by STS. PMID 8767510, 2765556, 7263841, 11861502, 3988241. Closed in the default model.
- 3,3-diiodo-L-thyronine + iodide + NADP+ ⇌ NADPH + reverse triiodthyronine in the cytosol. MAR06834 (EC 1.97.1.10), encoded by DIO2 or DIO1.
- PAPS + reverse triiodthyronine → 3,5,3-triiodothyronine-4-sulfate + H+ + PAP in the cytosol. MAR06838 (EC 2.8.2.-), encoded by SULT1B1 or SULT1C2. PMID 10199779, 9463486, 8767510, 11397879, 12039030. Closed in the default model.
- 3,5,3-triiodothyronine-4-sulfate + H2O → H+ + reverse triiodthyronine + sulfate in the cytosol. MAR06839 (EC 3.1.6.2), encoded by STS. PMID 3988241, 8767510, 2765556, 7263841, 11861502. Closed in the default model.
- 3,5-diiodo-L-thyronine + PAPS → 3,5-diiodo-L-thyronine-4-O-sulfate + H+ + PAP in the cytosol. MAR06844 (EC 2.8.2.-), encoded by SULT1B1 or SULT1C2. PMID 10199779, 9463486, 8767510, 11397879, 12039030. Closed in the default model.
- 3,5-diiodo-L-thyronine-4-O-sulfate + H2O → 3,5-diiodo-L-thyronine + H+ + sulfate in the cytosol. MAR06845 (EC 3.1.6.2), encoded by STS. PMID 3988241, 8767510, 2765556, 7263841, 11861502. Closed in the default model.
- 3-monoiodo-L-thyronine + PAPS → 3-monoiodo-L-thyronine-4-O-sulfate + H+ + PAP in the cytosol. MAR06850 (EC 2.8.2.-), encoded by SULT1B1 or SULT1C2. PMID 10199779, 9463486, 8767510, 11397879, 12039030. Closed in the default model.
- 3-monoiodo-L-thyronine-4-O-sulfate + H2O → 3-monoiodo-L-thyronine + H+ + sulfate in the cytosol. MAR06851 (EC 3.1.6.2), encoded by STS. PMID 3988241, 8767510, 2765556, 7263841, 11861502. Closed in the default model.